Glycerophospholipid metabolism in Enterococcus faecium UC7251
Subsystem of AGORA2 Enterococcus faecium UC7251, a genome-scale metabolic model of Enterococcus faecium UC7251, version 2.01. It holds 136 reactions and 55 genes.

1. 14-methyl-hexa-decanoyl-ACP[acyl-carrier-protein] transferase, EC 2.3.1.180
   14-methyl-hexa-decanoyl-ACP + CoA <=> acyl carrier protein + fa12coa,Anteiso-C17:0 CoA Anteisoheptadecanoyl-CoA  (cytosol)
   Genes: L234_RS12310 or fabD [WP_002296950.1] or L234_RS05725

2. 2-methylbutanoyl-CoA[acyl-carrier-protein] transferase, EC 2.3.1.180
   2-methylbutanoyl-CoA(4-) + acyl carrier protein <=> 2-methylbutanoyl-ACP,2-methylbutyryl-ACP + CoA  (cytosol)
   Genes: L234_RS05725 or fabD [WP_002296950.1] or L234_RS12310

3. 12-methyl-tetra-decanoyl-ACP[acyl-carrier-protein] transferase, EC 2.3.1.180
   12-methyl-tetra-decanoyl-ACP + CoA <=> acyl carrier protein + fa4coa,Anteiso-C15:0 CoA Anteisopentadecanoyl-CoA  (cytosol)
   Genes: fabD [WP_002296950.1] or L234_RS05725 or L234_RS12310

4. 2-methylpropionyl-CoA[acyl-carrier-protein] transferase, EC 2.3.1.180
   acyl carrier protein + isobutyryl-CoA(4-) <=> 2-methylpropionyl-ACP,isobutyryl-ACP + CoA  (cytosol)
   Genes: L234_RS12310 or fabD [WP_002296950.1] or L234_RS05725

5. 14-methyl-pentadecanoyl-ACP[acyl-carrier-protein] transferase, EC 2.3.1.180
   14-methyl-pentadecanoyl-ACP + CoA <=> acyl carrier protein + fa6coa,Iso-C16:0 CoA Isohexadecanoyl-CoA  (cytosol)
   Genes: L234_RS05725 or fabD [WP_002296950.1] or L234_RS12310

6. 15-methyl-hexa-decanoyl-ACP[acyl-carrier-protein] transferase, EC 2.3.1.180
   15-methyl-hexa-decanoyl-ACP + CoA <=> acyl carrier protein + fa11coa, Iso-C17:0 CoA Isoheptadecanoyl-CoA  (cytosol)
   Genes: L234_RS05725 or fabD [WP_002296950.1] or L234_RS12310

7. 13-methyl-tetra-decanoyl-ACP[acyl-carrier-protein] transferase, EC 2.3.1.180
   13-methyl-tetra-decanoyl-ACP + CoA <=> acyl carrier protein + fa3coa,Iso-C15:0 CoA Isopentadecanoyl-CoA  (cytosol)
   Genes: fabD [WP_002296950.1] or L234_RS05725 or L234_RS12310

8. 12-methyl-tridecanoyl-ACP[acyl-carrier-protein] transferase, EC 2.3.1.180
   12-methyl-tridecanoyl-ACP + CoA <=> acyl carrier protein + fa1coa,Iso-C14:0 CoA Isotetradecanoyl-CoA  (cytosol)
   Genes: L234_RS12310 or fabD [WP_002296950.1] or L234_RS05725

9. 3-methylbutanoyl-CoA[acyl-carrier-protein] transferase, EC 2.3.1.180
   acyl carrier protein + Isovaleryl-CoA <=> 3-methylbutanoyl-ACP,isovaleryl-ACP + CoA  (cytosol)
   Genes: L234_RS05725 or fabD [WP_002296950.1] or L234_RS12310

10. hexadecanoyl-ACP[acyl-carrier-protein] transferase, EC 2.3.1.180
   CoA + Palmitoyl-ACP (n-C16:0ACP) <=> acyl carrier protein + Palmitoyl-CoA (n-C16:0CoA)  (cytosol)
   Genes: L234_RS12310 or L234_RS05725 or fabD [WP_002296950.1]

11. stearyl-ACP[acyl-carrier-protein] transferase, EC 2.3.1.180
   CoA + Octadecanoyl-ACP (n-C18:0ACP) <=> acyl carrier protein + Stearoyl-CoA (n-C18:0CoA)  (cytosol)
   Genes: L234_RS12310 or fabD [WP_002296950.1] or L234_RS05725

12. tetradecanoyl-ACP[acyl-carrier-protein] transferase, EC 2.3.1.180
   CoA + Myristoyl-ACP (n-C14:0ACP) <=> acyl carrier protein + Tetradecanoyl-CoA (n-C14:0CoA)  (cytosol)
   Genes: L234_RS05725 or fabD [WP_002296950.1] or L234_RS12310

13. myristoyl-1-acylglycerol-3-phosphate O-acyltransferase, EC 2.3.1.51
   1-tetradecanoyl-sn-glycerol 3-phosphate + Tetradecanoyl-CoA (n-C14:0CoA) => CoA + 1,2-ditetradecanoyl-sn-glycerol 3-phosphate  (cytosol)
   Genes: E6A31_RS11725 [WP_002288956.1] or L234_RS00930

14. CDP-diacylglycerol synthetase (n-C14:0), EC 2.7.7.41
   CTP + H+ + 1,2-ditetradecanoyl-sn-glycerol 3-phosphate => CDP-1,2-ditetradecanoylglycerol + Diphosphate  (cytosol)
   Genes: WP_002319366.1 or L234_RS00615

15. Phosphatidylglycerol synthase (n-C14:0), EC 2.7.8.5
   CDP-1,2-ditetradecanoylglycerol + Glycerol 3-phosphate => CMP + H+ + Phosphatidylglycerophosphate (ditetradecanoyl, n-C14:0)  (cytosol)
   Genes: pgsA [WP_002296025.1] or L234_RS11920 or L234_RS06975

16. phosphatidylglycerol phosphate phosphatase (n-C14:0), EC 3.1.3.27
   H2O + Phosphatidylglycerophosphate (ditetradecanoyl, n-C14:0) => Phosphatidylglycerol (ditetradecanoyl, n-C14:0) + phosphate  (cytosol)
   Genes: WP_002327208.1

17. myristoyl-cardiolipin synthase, EC 2.7.8.-
   2 Phosphatidylglycerol (ditetradecanoyl, n-C14:0) <=> cardiolipin (tetratetradecanoyl, n-C14:0) + Glycerol  (cytosol)
   Genes: L234_RS12745 or L234_RS10285

18. palmitoyl-cardiolipin synthase, EC 2.7.8.-
   2 Phosphatidylglycerol (dihexadecanoyl, n-C16:0) <=> cardiolipin (tetrahexadecanoyl, n-C16:0) + Glycerol  (cytosol)
   Genes: L234_RS12745 or L234_RS10285

19. stearoyl-cardiolipin synthase, EC 2.7.8.-
   2 Phosphatidylglycerol (dioctadecanoyl, n-C18:0) <=> cardiolipin (tetraoctadecanoyl, n-C18:0) + Glycerol  (cytosol)
   Genes: L234_RS10285 or L234_RS12745

20. anteisopentadecanoyl-cardiolipin synthase, EC 2.7.8.-
   2 Phosphatidylglycerol (12-methyl-tetradecanoyl, anteiso-C15) <=> cardiolipin (12-methyl-tetradecanoyl, anteiso-C15) + Glycerol  (cytosol)
   Genes: L234_RS12745 or L234_RS10285

21. anteisoheptadecanoyl-cardiolipin synthase, EC 2.7.8.-
   2 Phosphatidylglycerol (14-methyl-hexadecanoyl, anteiso-C17) <=> cardiolipin (14-methyl-hexadecanoyl, anteiso-C17) + Glycerol  (cytosol)
   Genes: L234_RS12745 or L234_RS10285

22. isotetradecanoyl-cardiolipin synthase, EC 2.7.8.-
   2 Phosphatidylglycerol (12-methyltridecanoyl, iso-C14) <=> cardiolipin (12-methyl-tridecanoyl, iso-C14) + Glycerol  (cytosol)
   Genes: L234_RS10285 or L234_RS12745

23. isopentadecanoyl-cardiolipin synthase, EC 2.7.8.-
   2 Phosphatidylglycerol (13-methyltetradecanoyl, iso-C15) <=> cardiolipin (13-methyl-tetradecanoyl, iso-C15) + Glycerol  (cytosol)
   Genes: L234_RS12745 or L234_RS10285

24. isohexadecanoyl-cardiolipin synthase, EC 2.7.8.-
   2 Phosphatidylglycerol (14-methylpentadecanoyl, iso-C16) <=> cardiolipin (14-methyl-pentadecanoyl, iso-C16) + Glycerol  (cytosol)
   Genes: L234_RS10285 or L234_RS12745

25. isoheptadecanoyl-cardiolipin synthase, EC 2.7.8.-
   2 Phosphatidylglycerol (15-methyl-hexadecanoyl, iso-C17) <=> cardiolipin (15-methyl-hexadecanoyl, iso-C17) + Glycerol  (cytosol)
   Genes: L234_RS10285 or L234_RS12745

26. Glycerol dehydrogenase, EC 1.1.1.6
   Glycerol + NAD+ => glycerone + H+ + NADH  (cytosol)
   Genes: (E6A31_RS10395 [WP_002303623.1] or L234_RS04190) or (L234_RS04190 or E6A31_RS10395 [WP_002303623.1])

27. Glycerol Kinase, EC 2.7.1.30
   ATP + Glycerol => ADP + Glycerol 3-phosphate + H+  (cytosol)
   Genes: L234_RS06995 or WP_002294668.1

28. glycerol-3-phosphate acyltransferase (C12:0), EC 2.3.1.15
   Dodecanoyl-ACP (n-C12:0ACP) + Glycerol 3-phosphate => 1-acyl-sn-glycerol 3-phosphate(2-) + acyl carrier protein  (cytosol)
   Genes: plsY [WP_002296995.1] or (L234_RS10635 and L234_RS03445)

29. 1-tetradecanoyl-sn-glycerol 3-phosphate O-acyltransferase (n-C12:0), EC 2.3.1.51
   1-acyl-sn-glycerol 3-phosphate(2-) + Dodecanoyl-ACP (n-C12:0ACP) => acyl carrier protein + 1,2-didodecanoyl-sn-glycerol 3-phosphate  (cytosol)
   Genes: E6A31_RS11725 [WP_002288956.1] or L234_RS00930

30. CDP-diacylglycerol synthetase (n-C12:0), EC 2.7.7.41
   CTP + H+ + 1,2-didodecanoyl-sn-glycerol 3-phosphate => CDP-1,2-didodecanoylglycerol + Diphosphate  (cytosol)
   Genes: WP_002319366.1 or L234_RS00615

31. Phosphatidylglycerol synthase (n-C12:0), EC 2.7.8.5
   CDP-1,2-didodecanoylglycerol + Glycerol 3-phosphate => CMP + H+ + Phosphatidylglycerophosphate (didodecanoyl, n-C12:0)  (cytosol)
   Genes: L234_RS11920 or L234_RS06975 or pgsA [WP_002296025.1]

32. phosphatidylglycerol phosphate phosphatase (n-C14:0), EC 3.1.3.27
   H2O + Phosphatidylglycerophosphate (didodecanoyl, n-C12:0) => Phosphatidylglycerol (didodecanoyl, n-C12:0) + phosphate  (cytosol)
   Genes: WP_002327208.1

33. glycerol-3-phosphate acyltransferase (C14:0), EC 2.3.1.15
   Glycerol 3-phosphate + Myristoyl-ACP (n-C14:0ACP) => 1-tetradecanoyl-sn-glycerol 3-phosphate + acyl carrier protein  (cytosol)
   Genes: plsY [WP_002296995.1] or (L234_RS03445 and L234_RS10635)

34. 1-tetradecanoyl-sn-glycerol 3-phosphate O-acyltransferase (n-C14:0), EC 2.3.1.51
   1-tetradecanoyl-sn-glycerol 3-phosphate + Myristoyl-ACP (n-C14:0ACP) => acyl carrier protein + 1,2-ditetradecanoyl-sn-glycerol 3-phosphate  (cytosol)
   Genes: E6A31_RS11725 [WP_002288956.1] or L234_RS00930

35. glycerol-3-phosphate acyltransferase (C14:1), EC 2.3.1.15
   Glycerol 3-phosphate + cis-tetradec-7-enoyl-[acyl-carrier protein] (n-C14:1) => 1-tetradec-7-enoyl-sn-glycerol 3-phosphate + acyl carrier protein  (cytosol)
   Genes: plsY [WP_002296995.1] or (L234_RS10635 and L234_RS03445)

36. 1-tetradec-7-enoyl-sn-glycerol 3-phosphate O-acyltransferase (n-C14:1), EC 2.3.1.51
   1-tetradec-7-enoyl-sn-glycerol 3-phosphate + cis-tetradec-7-enoyl-[acyl-carrier protein] (n-C14:1) => acyl carrier protein + 1,2-ditetradec-7-enoyl-sn-glycerol 3-phosphate  (cytosol)
   Genes: L234_RS00930 or E6A31_RS11725 [WP_002288956.1]

37. CDP-diacylglycerol synthetase (n-C14:1), EC 2.7.7.41
   CTP + H+ + 1,2-ditetradec-7-enoyl-sn-glycerol 3-phosphate => CDP-1,2-ditetradec-7-enoylglycerol + Diphosphate  (cytosol)
   Genes: WP_002319366.1 or L234_RS00615

38. Phosphatidylglycerol synthase (n-C14:1), EC 2.7.8.5
   CDP-1,2-ditetradec-7-enoylglycerol + Glycerol 3-phosphate => CMP + H+ + Phosphatidylglycerophosphate (ditetradec-7-enoyl, n-C14:1)  (cytosol)
   Genes: pgsA [WP_002296025.1] or L234_RS06975 or L234_RS11920

39. phosphatidylglycerol phosphate phosphatase (n-C14:1), EC 3.1.3.27
   H2O + Phosphatidylglycerophosphate (ditetradec-7-enoyl, n-C14:1) => Phosphatidylglycerol (ditetradec-7-enoyl, n-C14:1) + phosphate  (cytosol)
   Genes: WP_002327208.1

40. glycerol-3-phosphate acyltransferase (C16:0), EC 2.3.1.15
   Glycerol 3-phosphate + Palmitoyl-ACP (n-C16:0ACP) => 1-hexadecanoyl-sn-glycerol 3-phosphate + acyl carrier protein  (cytosol)
   Genes: plsY [WP_002296995.1] or (L234_RS10635 and L234_RS03445)

41. palmitoyl-1-acylglycerol-3-phosphate O-acyltransferase, EC 2.3.1.51
   1-hexadecanoyl-sn-glycerol 3-phosphate + Palmitoyl-CoA (n-C16:0CoA) => CoA + 1,2-dihexadecanoyl-sn-glycerol 3-phosphate  (cytosol)
   Genes: E6A31_RS11725 [WP_002288956.1] or L234_RS00930

42. CDP-diacylglycerol synthetase (n-C16:0), EC 2.7.7.41
   CTP + H+ + 1,2-dihexadecanoyl-sn-glycerol 3-phosphate => CDP-1,2-dihexadecanoylglycerol + Diphosphate  (cytosol)
   Genes: L234_RS00615 or WP_002319366.1

43. Phosphatidylglycerol synthase (n-C16:0), EC 2.7.8.5
   CDP-1,2-dihexadecanoylglycerol + Glycerol 3-phosphate => CMP + H+ + Phosphatidylglycerophosphate (dihexadecanoyl, n-C16:0)  (cytosol)
   Genes: L234_RS11920 or L234_RS06975 or pgsA [WP_002296025.1]

44. phosphatidylglycerol phosphate phosphatase (n-C16:0), EC 3.1.3.27
   H2O + Phosphatidylglycerophosphate (dihexadecanoyl, n-C16:0) => Phosphatidylglycerol (dihexadecanoyl, n-C16:0) + phosphate  (cytosol)
   Genes: WP_002327208.1

45. 1-hexadecanoyl-sn-glycerol 3-phosphate O-acyltransferase (n-C16:0), EC 2.3.1.51
   1-hexadecanoyl-sn-glycerol 3-phosphate + Palmitoyl-ACP (n-C16:0ACP) => acyl carrier protein + 1,2-dihexadecanoyl-sn-glycerol 3-phosphate  (cytosol)
   Genes: L234_RS00930 or E6A31_RS11725 [WP_002288956.1]

46. glycerol-3-phosphate acyltransferase (C16:1), EC 2.3.1.15
   Glycerol 3-phosphate + cis-hexadec-9-enoyl-[acyl-carrier protein] (n-C16:1) => 1-hexadec-9-enoyl-sn-glycerol 3-phosphate + acyl carrier protein  (cytosol)
   Genes: plsY [WP_002296995.1] or (L234_RS10635 and L234_RS03445)

47. 1-hexadec-7-enoyl-sn-glycerol 3-phosphate O-acyltransferase (n-C16:1), EC 2.3.1.51
   1-hexadec-9-enoyl-sn-glycerol 3-phosphate + cis-hexadec-9-enoyl-[acyl-carrier protein] (n-C16:1) => acyl carrier protein + 1,2-dihexadec-9-enoyl-sn-glycerol 3-phosphate  (cytosol)
   Genes: L234_RS00930 or E6A31_RS11725 [WP_002288956.1]

48. CDP-diacylglycerol synthetase (n-C16:1), EC 2.7.7.41
   CTP + H+ + 1,2-dihexadec-9-enoyl-sn-glycerol 3-phosphate => CDP-1,2-dihexadec-9-enoylglycerol + Diphosphate  (cytosol)
   Genes: L234_RS00615 or WP_002319366.1

49. Phosphatidylglycerol synthase (n-C16:1), EC 2.7.8.5
   CDP-1,2-dihexadec-9-enoylglycerol + Glycerol 3-phosphate => CMP + H+ + Phosphatidylglycerophosphate (dihexadec-9-enoyl, n-C16:1)  (cytosol)
   Genes: L234_RS06975 or L234_RS11920 or pgsA [WP_002296025.1]

50. phosphatidylglycerol phosphate phosphatase (n-C16:1), EC 3.1.3.27
   H2O + Phosphatidylglycerophosphate (dihexadec-9-enoyl, n-C16:1) => Phosphatidylglycerol (dihexadec-9-enoyl, n-C16:1) + phosphate  (cytosol)
   Genes: WP_002327208.1

51. glycerol-3-phosphate acyltransferase (C18:0), EC 2.3.1.15
   Glycerol 3-phosphate + Octadecanoyl-ACP (n-C18:0ACP) => 1-octadecanoyl-sn-glycerol 3-phosphate + acyl carrier protein  (cytosol)
   Genes: plsY [WP_002296995.1] or (L234_RS10635 and L234_RS03445)

52. stearoyl-1-acylglycerol-3-phosphate O-acyltransferase, EC 2.3.1.51
   1-octadecanoyl-sn-glycerol 3-phosphate + Stearoyl-CoA (n-C18:0CoA) => CoA + 1,2-dioctadecanoyl-sn-glycerol 3-phosphate  (cytosol)
   Genes: L234_RS00930 or E6A31_RS11725 [WP_002288956.1]

53. CDP-diacylglycerol synthetase (n-C18:0), EC 2.7.7.41
   CTP + H+ + 1,2-dioctadecanoyl-sn-glycerol 3-phosphate => CDP-1,2-dioctadecanoylglycerol + Diphosphate  (cytosol)
   Genes: L234_RS00615 or WP_002319366.1

54. Phosphatidylglycerol synthase (n-C18:0), EC 2.7.8.5
   CDP-1,2-dioctadecanoylglycerol + Glycerol 3-phosphate => CMP + H+ + Phosphatidylglycerophosphate (dioctadecanoyl, n-C18:0)  (cytosol)
   Genes: pgsA [WP_002296025.1] or L234_RS06975 or L234_RS11920

55. phosphatidylglycerol phosphate phosphatase (n-C18:0), EC 3.1.3.27
   H2O + Phosphatidylglycerophosphate (dioctadecanoyl, n-C18:0) => Phosphatidylglycerol (dioctadecanoyl, n-C18:0) + phosphate  (cytosol)
   Genes: WP_002327208.1

56. Phosphatidylserine syntase (n-C18:0), EC 2.7.8.8
   CDP-1,2-dioctadecanoylglycerol + L-serine => CMP + H+ + phosphatidylserine (dioctadecanoyl, n-C18:0)  (cytosol)

57. Phosphatidylserine decarboxylase (n-C18:0), EC 4.1.1.65
   H+ + phosphatidylserine (dioctadecanoyl, n-C18:0) => CO2 + phosphatidylethanolamine (dioctadecanoyl, n-C18:0)  (cytosol)

58. 1-octadecanoyl-sn-glycerol 3-phosphate O-acyltransferase (n-C18:0), EC 2.3.1.51
   1-octadecanoyl-sn-glycerol 3-phosphate + Octadecanoyl-ACP (n-C18:0ACP) => acyl carrier protein + 1,2-dioctadecanoyl-sn-glycerol 3-phosphate  (cytosol)
   Genes: E6A31_RS11725 [WP_002288956.1] or L234_RS00930

59. glycerol-3-phosphate acyltransferase (C18:1), EC 2.3.1.15
   Glycerol 3-phosphate + cis-octadec-11-enoyl-[acyl-carrier protein] (n-C18:1) => 1-octadec-11-enoyl-sn-glycerol 3-phosphate + acyl carrier protein  (cytosol)
   Genes: plsY [WP_002296995.1] or (L234_RS03445 and L234_RS10635)

60. 1-octadec-7-enoyl-sn-glycerol 3-phosphate O-acyltransferase (n-C18:1), EC 2.3.1.51
   1-octadec-11-enoyl-sn-glycerol 3-phosphate + cis-octadec-11-enoyl-[acyl-carrier protein] (n-C18:1) => acyl carrier protein + 1,2-dioctadec-11-enoyl-sn-glycerol 3-phosphate  (cytosol)
   Genes: L234_RS00930 or E6A31_RS11725 [WP_002288956.1]

61. CDP-diacylglycerol synthetase (n-C18:1), EC 2.7.7.41
   CTP + H+ + 1,2-dioctadec-11-enoyl-sn-glycerol 3-phosphate => CDP-1,2-dioctadec-11-enoylglycerol + Diphosphate  (cytosol)
   Genes: L234_RS00615 or WP_002319366.1

62. Phosphatidylglycerol synthase (n-C18:1), EC 2.7.8.5
   CDP-1,2-dioctadec-11-enoylglycerol + Glycerol 3-phosphate => CMP + H+ + Phosphatidylglycerophosphate (dioctadec-11-enoyl, n-C18:1)  (cytosol)
   Genes: pgsA [WP_002296025.1] or L234_RS06975 or L234_RS11920

63. phosphatidylglycerol phosphate phosphatase (n-C18:1), EC 3.1.3.27
   H2O + Phosphatidylglycerophosphate (dioctadec-11-enoyl, n-C18:1) => Phosphatidylglycerol (dioctadec-11-enoyl, n-C18:1) + phosphate  (cytosol)
   Genes: WP_002327208.1

64. anteisopentadecanoyl-glycerol-3-phosphate O-acyltransferase, EC 2.3.1.15
   fa4coa,Anteiso-C15:0 CoA Anteisopentadecanoyl-CoA + Glycerol 3-phosphate + H+ => 1-anteisopentadecanoyl-sn-glycerol 3-phosphate (12-methyl-tetradecanoyl, anteiso-C15) + CoA  (cytosol)
   Genes: plsY [WP_002296995.1] or (L234_RS10635 and L234_RS03445)

65. anteisopentadecanoyl-1-acylglycerol-3-phosphate O-acyltransferase, EC 2.3.1.51
   1-anteisopentadecanoyl-sn-glycerol 3-phosphate (12-methyl-tetradecanoyl, anteiso-C15) + fa4coa,Anteiso-C15:0 CoA Anteisopentadecanoyl-CoA => CoA + H+ + 1,2-dianteisopentadecanoyl-sn-glycerol 3-phosphate (12-methyl-tetradecanoyl, anteiso-C15)  (cytosol)
   Genes: L234_RS00930 or E6A31_RS11725 [WP_002288956.1]

66. anteisopentadecanoyl-phosphatidate cytidylyltransferase, EC 2.7.7.41
   CTP + H+ + 1,2-dianteisopentadecanoyl-sn-glycerol 3-phosphate (12-methyl-tetradecanoyl, anteiso-C15) => CDP-1,2-dianteisopentadecanoylglycerol (12-methyl-tetradecanoyl, anteiso-C15) + Diphosphate  (cytosol)
   Genes: L234_RS00615 or WP_002319366.1

67. anteisopentadecanoyl-CDPdiacylglycerolsn-glycerol-3-phosphate 3-phosphatidyltransferase, EC 2.7.8.5
   CDP-1,2-dianteisopentadecanoylglycerol (12-methyl-tetradecanoyl, anteiso-C15) + Glycerol 3-phosphate => CMP + H+ + Phosphatidylglycerophosphate (12-methyl-tetradecanoyl, anteiso-C15)  (cytosol)
   Genes: pgsA [WP_002296025.1] or L234_RS11920 or L234_RS06975

68. anteisopentadecanoyl-Phosphatidylglycerophosphate phosphohydrolase, EC 3.1.3.27
   H2O + Phosphatidylglycerophosphate (12-methyl-tetradecanoyl, anteiso-C15) => Phosphatidylglycerol (12-methyl-tetradecanoyl, anteiso-C15) + phosphate  (cytosol)
   Genes: WP_002327208.1

69. anteisoheptadecanoyl-glycerol-3-phosphate O-acyltransferase, EC 2.3.1.15
   fa12coa,Anteiso-C17:0 CoA Anteisoheptadecanoyl-CoA + Glycerol 3-phosphate => 1-anteisoheptadecanoyl-sn-glycerol 3-phosphate (14-methyl-hexadecanoyl, anteiso-C17) + CoA  (cytosol)
   Genes: plsY [WP_002296995.1] or (L234_RS10635 and L234_RS03445)

70. anteisoheptadecanoyl-1-acylglycerol-3-phosphate O-acyltransferase, EC 2.3.1.51
   1-anteisoheptadecanoyl-sn-glycerol 3-phosphate (14-methyl-hexadecanoyl, anteiso-C17) + fa12coa,Anteiso-C17:0 CoA Anteisoheptadecanoyl-CoA => CoA + 1,2-dianteisoheptadecanoyl-sn-glycerol 3-phosphate (14-methyl-hexadecanoyl, anteiso-C17)  (cytosol)
   Genes: L234_RS00930 or E6A31_RS11725 [WP_002288956.1]

71. anteisoheptadecanoyl-phosphatidate cytidylyltransferase, EC 2.7.7.41
   CTP + H+ + 1,2-dianteisoheptadecanoyl-sn-glycerol 3-phosphate (14-methyl-hexadecanoyl, anteiso-C17) => CDP-1,2-dianteisoheptadecanoylglycerol (14-methyl-hexadecanoyl, anteiso-C17) + Diphosphate  (cytosol)
   Genes: L234_RS00615 or WP_002319366.1

72. anteisoheptadecanoyl-CDPdiacylglycerolsn-glycerol-3-phosphate 3-phosphatidyltransferase, EC 2.7.8.5
   CDP-1,2-dianteisoheptadecanoylglycerol (14-methyl-hexadecanoyl, anteiso-C17) + Glycerol 3-phosphate => CMP + H+ + Phosphatidylglycerophosphate (14-methyl-hexadecanoyl, anteiso-C17)  (cytosol)
   Genes: L234_RS06975 or L234_RS11920 or pgsA [WP_002296025.1]

73. anteisoheptadecanoyl-Phosphatidylglycerophosphate phosphohydrolase, EC 3.1.3.27
   H2O + Phosphatidylglycerophosphate (14-methyl-hexadecanoyl, anteiso-C17) => Phosphatidylglycerol (14-methyl-hexadecanoyl, anteiso-C17) + phosphate  (cytosol)
   Genes: WP_002327208.1

74. anteisoheptadecanoyl-CDPdiacylglycerol-serine O-phosphatidyltransferase, EC 2.7.8.8
   CDP-1,2-dianteisoheptadecanoylglycerol (14-methyl-hexadecanoyl, anteiso-C17) + L-serine => CMP + H+ + Phosphatidylserine (14-methyl-hexadecanoyl, anteiso-C17)  (cytosol)

75. anteisoheptadecanoyl-phosphatidylserine decarboxylase, EC 4.1.1.65
   H+ + Phosphatidylserine (14-methyl-hexadecanoyl, anteiso-C17) => CO2 + Phosphatidylethanolamine (14-methyl-hexadecanoyl, anteiso-C17)  (cytosol)

76. anteisoheptadecanoyl-phosphatidic acid phosphatase, EC 3.1.3.4
   H2O + 1,2-dianteisoheptadecanoyl-sn-glycerol 3-phosphate (14-methyl-hexadecanoyl, anteiso-C17) => 1,2-Dianteisoheptadecanoyl-sn-glycerol + phosphate  (cytosol)

77. anteisoheptadecanoyl-UDP-glucosyltransferase (monoglucosyl)
   1,2-Dianteisoheptadecanoyl-sn-glycerol + UDPglucose <=> H+ + Monoglucosyl-1,2 dianteisoheptadecanoylglycerol + UDP  (cytosol)

78. anteisoheptadecanoyl-UDP-glucosyltransferase (diglucosyl)
   Monoglucosyl-1,2 dianteisoheptadecanoylglycerol + UDPglucose <=> Diglucosyl-1,2 dianteisoheptadecanoylglycerol + H+ + UDP  (cytosol)

79. anteisoheptadecanoyl-Diacylglycerol kinase, EC 2.7.1.107
   1,2-Dianteisoheptadecanoyl-sn-glycerol + ATP => ADP + H+ + 1,2-dianteisoheptadecanoyl-sn-glycerol 3-phosphate (14-methyl-hexadecanoyl, anteiso-C17)  (cytosol)
   Genes: WP_002294549.1 or E6A31_RS04595 [WP_002295336.1] or WP_002328522.1 or WP_002292050.1 or L234_RS12965

80. isotetradecanoyl-glycerol-3-phosphate O-acyltransferase, EC 2.3.1.15
   Glycerol 3-phosphate + H+ + fa1coa,Iso-C14:0 CoA Isotetradecanoyl-CoA => 1-isotetradecanoyl-sn-glycerol 3-phosphate (12-methyl-tridecanoyl, iso-C14) + CoA  (cytosol)
   Genes: plsY [WP_002296995.1] or (L234_RS03445 and L234_RS10635)

81. isotetradecanoyl-1-acylglycerol-3-phosphate O-acyltransferase, EC 2.3.1.51
   1-isotetradecanoyl-sn-glycerol 3-phosphate (12-methyl-tridecanoyl, iso-C14) + fa1coa,Iso-C14:0 CoA Isotetradecanoyl-CoA => CoA + H+ + 1,2-diisotetradecanoyl-sn-glycerol 3-phosphate (12-methyl-tridecanoyl, iso-C14)  (cytosol)
   Genes: E6A31_RS11725 [WP_002288956.1] or L234_RS00930

82. isotetradecanoyl-phosphatidate cytidylyltransferase, EC 2.7.7.41
   CTP + H+ + 1,2-diisotetradecanoyl-sn-glycerol 3-phosphate (12-methyl-tridecanoyl, iso-C14) => CDP-1,2-diisotetradecanoylglycerol (12-methyl-tridecanoyl, iso-C14) + Diphosphate  (cytosol)
   Genes: WP_002319366.1 or L234_RS00615

83. isotetradecanoyl-CDPdiacylglycerolsn-glycerol-3-phosphate 3-phosphatidyltransferase, EC 2.7.8.5
   CDP-1,2-diisotetradecanoylglycerol (12-methyl-tridecanoyl, iso-C14) + Glycerol 3-phosphate => CMP + H+ + Phosphatidylglycerophosphate (12-methyltridecanoyl, iso-C14)  (cytosol)
   Genes: L234_RS11920 or L234_RS06975 or pgsA [WP_002296025.1]

84. isotetradecanoyl-Phosphatidylglycerophosphate phosphohydrolase, EC 3.1.3.27
   H2O + Phosphatidylglycerophosphate (12-methyltridecanoyl, iso-C14) => Phosphatidylglycerol (12-methyltridecanoyl, iso-C14) + phosphate  (cytosol)
   Genes: WP_002327208.1

85. isopentadecanoyl-glycerol-3-phosphate O-acyltransferase, EC 2.3.1.15
   Glycerol 3-phosphate + H+ + fa3coa,Iso-C15:0 CoA Isopentadecanoyl-CoA => 1-isopentadecanoyl-sn-glycerol 3-phosphate (13-methyl-tetradecanoyl, iso-C15) + CoA  (cytosol)
   Genes: plsY [WP_002296995.1] or (L234_RS03445 and L234_RS10635)

86. isopentadecanoyl-1-acylglycerol-3-phosphate O-acyltransferase, EC 2.3.1.51
   1-isopentadecanoyl-sn-glycerol 3-phosphate (13-methyl-tetradecanoyl, iso-C15) + fa3coa,Iso-C15:0 CoA Isopentadecanoyl-CoA => CoA + H+ + 1,2-diisopentadecanoyl-sn-glycerol 3-phosphate (13-methyl-tetradecanoyl, iso-C15)  (cytosol)
   Genes: L234_RS00930 or E6A31_RS11725 [WP_002288956.1]

87. isopentadecanoyl-phosphatidate cytidylyltransferase, EC 2.7.7.41
   CTP + H+ + 1,2-diisopentadecanoyl-sn-glycerol 3-phosphate (13-methyl-tetradecanoyl, iso-C15) => CDP-1,2-diisopentadecanoylglycerol (13-methyl-tetradecanoyl, iso-C15) + Diphosphate  (cytosol)
   Genes: L234_RS00615 or WP_002319366.1

88. isopentadecanoyl-CDPdiacylglycerolsn-glycerol-3-phosphate 3-phosphatidyltransferase, EC 2.7.8.5
   CDP-1,2-diisopentadecanoylglycerol (13-methyl-tetradecanoyl, iso-C15) + Glycerol 3-phosphate => CMP + H+ + Phosphatidylglycerophosphate (13-methyltetradecanoyl, iso-C15)  (cytosol)
   Genes: pgsA [WP_002296025.1] or L234_RS11920 or L234_RS06975

89. isopentadecanoyl-Phosphatidylglycerophosphate phosphohydrolase, EC 3.1.3.27
   H2O + Phosphatidylglycerophosphate (13-methyltetradecanoyl, iso-C15) => Phosphatidylglycerol (13-methyltetradecanoyl, iso-C15) + phosphate  (cytosol)
   Genes: WP_002327208.1

90. isohexadecanoyl-glycerol-3-phosphate O-acyltransferase, EC 2.3.1.15
   Glycerol 3-phosphate + H+ + fa6coa,Iso-C16:0 CoA Isohexadecanoyl-CoA => 1-isohexadecanoyl-sn-glycerol 3-phosphate (14-methyl-pentadecanoyl, iso-C16) + CoA  (cytosol)
   Genes: plsY [WP_002296995.1] or (L234_RS03445 and L234_RS10635)

91. isohexadecanoyl-1-acylglycerol-3-phosphate O-acyltransferase, EC 2.3.1.51
   1-isohexadecanoyl-sn-glycerol 3-phosphate (14-methyl-pentadecanoyl, iso-C16) + fa6coa,Iso-C16:0 CoA Isohexadecanoyl-CoA => CoA + H+ + 1,2-diisohexadecanoyl-sn-glycerol 3-phosphate (14-methyl-pentadecanoyl, iso-C16)  (cytosol)
   Genes: E6A31_RS11725 [WP_002288956.1] or L234_RS00930

92. isohexadecanoyl-phosphatidate cytidylyltransferase, EC 2.7.7.41
   CTP + H+ + 1,2-diisohexadecanoyl-sn-glycerol 3-phosphate (14-methyl-pentadecanoyl, iso-C16) => CDP-1,2-diisohexadecanoylglycerol (14-methyl-pentadecanoyl, iso-C16) + Diphosphate  (cytosol)
   Genes: L234_RS00615 or WP_002319366.1

93. isohexadecanoyl-CDPdiacylglycerolsn-glycerol-3-phosphate 3-phosphatidyltransferase, EC 2.7.8.5
   CDP-1,2-diisohexadecanoylglycerol (14-methyl-pentadecanoyl, iso-C16) + Glycerol 3-phosphate => CMP + H+ + Phosphatidylglycerophosphate (14-methylpentadecanoyl, iso-C16)  (cytosol)
   Genes: L234_RS06975 or L234_RS11920 or pgsA [WP_002296025.1]

94. isohexadecanoyl-Phosphatidylglycerophosphate phosphohydrolase, EC 3.1.3.27
   H2O + Phosphatidylglycerophosphate (14-methylpentadecanoyl, iso-C16) => Phosphatidylglycerol (14-methylpentadecanoyl, iso-C16) + phosphate  (cytosol)
   Genes: WP_002327208.1

95. isoheptadecanoyl-glycerol-3-phosphate O-acyltransferase, EC 2.3.1.15
   Glycerol 3-phosphate + fa11coa, Iso-C17:0 CoA Isoheptadecanoyl-CoA => 1-isoheptadecanoyl-sn-glycerol 3-phosphate (15-methyl-hexadecanoyl, iso-C17) + CoA  (cytosol)
   Genes: plsY [WP_002296995.1] or (L234_RS10635 and L234_RS03445)

96. isoheptadecanoyl-1-acylglycerol-3-phosphate O-acyltransferase, EC 2.3.1.51
   1-isoheptadecanoyl-sn-glycerol 3-phosphate (15-methyl-hexadecanoyl, iso-C17) + fa11coa, Iso-C17:0 CoA Isoheptadecanoyl-CoA => CoA + 1,2-diisoheptadecanoyl-sn-glycerol 3-phosphate (15-methyl-hexadecanoyl, iso-C17)  (cytosol)
   Genes: E6A31_RS11725 [WP_002288956.1] or L234_RS00930

97. isoheptadecanoyl-phosphatidate cytidylyltransferase, EC 2.7.7.41
   CTP + H+ + 1,2-diisoheptadecanoyl-sn-glycerol 3-phosphate (15-methyl-hexadecanoyl, iso-C17) => CDP-1,2-diisoheptadecanoylglycerol (15-methyl-hexadecanoyl, iso-C17) + Diphosphate  (cytosol)
   Genes: WP_002319366.1 or L234_RS00615

98. isoheptadecanoyl-CDPdiacylglycerolsn-glycerol-3-phosphate 3-phosphatidyltransferase, EC 2.7.8.5
   CDP-1,2-diisoheptadecanoylglycerol (15-methyl-hexadecanoyl, iso-C17) + Glycerol 3-phosphate => CMP + H+ + Phosphatidylglycerophosphate (15-methyl-hexadecanoyl, iso-C17)  (cytosol)
   Genes: L234_RS06975 or L234_RS11920 or pgsA [WP_002296025.1]

99. isoheptadecanoyl-Phosphatidylglycerophosphate phosphohydrolase, EC 3.1.3.27
   H2O + Phosphatidylglycerophosphate (15-methyl-hexadecanoyl, iso-C17) => Phosphatidylglycerol (15-methyl-hexadecanoyl, iso-C17) + phosphate  (cytosol)
   Genes: WP_002327208.1

100. isoheptadecanoyl-CDPdiacylglycerol-serine O-phosphatidyltransferase, EC 2.7.8.8
   CDP-1,2-diisoheptadecanoylglycerol (15-methyl-hexadecanoyl, iso-C17) + L-serine => CMP + H+ + Phosphatidylserine (15-methyl-hexadecanoyl, iso-C17)  (cytosol)

101. isoheptadecanoyl-phosphatidylserine decarboxylase, EC 4.1.1.65
   H+ + Phosphatidylserine (15-methyl-hexadecanoyl, iso-C17) => CO2 + Phosphatidylethanolamine (15-methyl-hexadecanoyl, iso-C17)  (cytosol)

102. isoheptadecanoyl-phosphatidic acid phosphatase, EC 3.1.3.4
   H2O + 1,2-diisoheptadecanoyl-sn-glycerol 3-phosphate (15-methyl-hexadecanoyl, iso-C17) => 1,2-Diisoheptadecanoyl-sn-glycerol + phosphate  (cytosol)

103. isoheptadecanoyl-Diacylglycerol kinase, EC 2.7.1.107
   1,2-Diisoheptadecanoyl-sn-glycerol + ATP => ADP + H+ + 1,2-diisoheptadecanoyl-sn-glycerol 3-phosphate (15-methyl-hexadecanoyl, iso-C17)  (cytosol)
   Genes: L234_RS12965 or WP_002328522.1 or WP_002292050.1 or WP_002294549.1 or E6A31_RS04595 [WP_002295336.1]

104. glycerol-3-phosphate cytidylyltransferase, EC 2.7.7.39
   CTP + Glycerol 3-phosphate + H+ => CDPglycerol + Diphosphate  (cytosol)

105. Glycerol-3-Phosphate Dehydrogenase (NAD), EC 1.1.1.94
   Glycerol 3-phosphate + NAD+ <=> Dihydroxyacetone phosphate + H+ + NADH  (cytosol)
   Genes: (L234_RS04040 or L234_RS12815) or (L234_RS12815 or L234_RS04040)

106. Alkaline Phosphatase, EC 3.1.3.1
   Dihydroxyacetone phosphate + H2O => glycerone + phosphate  (cytosol)
   Genes: E6A31_RS02715 [WP_002293776.1]

107. glycerol-3-phosphate dehydrogenase (NADP), EC 1.1.1.94
   Glycerol 3-phosphate + NADP+ => Dihydroxyacetone phosphate + H+ + NADPH  (cytosol)
   Genes: (L234_RS12815 or L234_RS04040) or (L234_RS04040 or L234_RS12815)

108. glycerol-3-phosphate dehydrogenase (ubiquinone-8), EC 1.1.99.5
   Glycerol 3-phosphate + Ubiquinone-8 => Dihydroxyacetone phosphate + Ubiquinol-8  (cytosol)
   Genes: E6A31_RS08890 [WP_002294970.1] or E6A31_RS10220 [WP_002287121.1]

109. glycerol 3 phosphate dehydrogenase FAD, EC 1.1.5.3
   FAD + Glycerol 3-phosphate => Dihydroxyacetone phosphate + FADH2  (cytosol)
   Genes: E6A31_RS10220 [WP_002287121.1] or E6A31_RS08890 [WP_002294970.1]

110. glycerol 3 phosphate oxidase, EC 1.1.3.21
   Glycerol 3-phosphate + O2 => Dihydroxyacetone phosphate + Hydrogen peroxide  (cytosol)
   Genes: L234_RS06990 or WP_002317521.1

111. Glycerophosphodiester glycerophosphohydrolase
   Glycerophosphodiester + H2O <=> Glycerol 3-phosphate + H+ + alcohol  (cytosol)
   Genes: WP_038810910.1

112. N-Acyl-L-amino-acid amidohydrolase
   N-Acyl-L-amino acid + H2O <=> R total + H+ + L-2-Amino acid  (cytosol)
   Genes: WP_002295137.1

113. apolipoprotein N acyl transferase, EC 2.3.1.-
   Acetyl-CoA + H2O + 2,3,4,5-Tetrahydrodipicolinate <=> N Acetyl L 2 amino 6 oxopimelate + CoA  (cytosol)
   Genes: 1328870.3.2363.peg

114. CTP:D-fructose-6-phosphate 1-phosphotransferase
   CTP + D-Fructose 6-phosphate <=> CDP + D-Fructose 1,6-bisphosphate + H+  (cytosol)
   Genes: L234_RS08575 or E6A31_RS02690 [WP_002293834.1] or L234_RS10070 or L234_RS07920

115. diacylglycerol kinase (n-C12:0), EC 2.7.1.107
   1,2-Diacyl-sn-glycerol (didodecanoyl, n-C12:0) + ATP => ADP + H+ + 1,2-didodecanoyl-sn-glycerol 3-phosphate  (cytosol)
   Genes: L234_RS12965 or WP_002328522.1 or WP_002292050.1 or WP_002294549.1 or E6A31_RS04595 [WP_002295336.1]

116. diacylglycerol kinase (n-C14:0), EC 2.7.1.107
   1,2-Diacyl-sn-glycerol (ditetradecanoyl, n-C14:0) + ATP => ADP + H+ + 1,2-ditetradecanoyl-sn-glycerol 3-phosphate  (cytosol)
   Genes: WP_002294549.1 or E6A31_RS04595 [WP_002295336.1] or WP_002328522.1 or WP_002292050.1 or L234_RS12965

117. diacylglycerol kinase (n-C14:1), EC 2.7.1.107
   1,2-Diacyl-sn-glycerol (ditetradec-7-enoyl, n-C14:1) + ATP => ADP + H+ + 1,2-ditetradec-7-enoyl-sn-glycerol 3-phosphate  (cytosol)
   Genes: L234_RS12965 or WP_002292050.1 or WP_002328522.1 or E6A31_RS04595 [WP_002295336.1] or WP_002294549.1

118. diacylglycerol kinase (n-C16:0), EC 2.7.1.107
   1,2-Diacyl-sn-glycerol (dihexadecanoyl, n-C16:0) + ATP => ADP + H+ + 1,2-dihexadecanoyl-sn-glycerol 3-phosphate  (cytosol)
   Genes: WP_002294549.1 or E6A31_RS04595 [WP_002295336.1] or WP_002328522.1 or WP_002292050.1 or L234_RS12965

119. diacylglycerol kinase (n-C16:1), EC 2.7.1.107
   1,2-Diacyl-sn-glycerol (dihexadec-9-enoyl, n-C16:1) + ATP => ADP + H+ + 1,2-dihexadec-9-enoyl-sn-glycerol 3-phosphate  (cytosol)
   Genes: WP_002292050.1 or WP_002328522.1 or L234_RS12965 or E6A31_RS04595 [WP_002295336.1] or WP_002294549.1

120. diacylglycerol kinase (n-C18:0), EC 2.7.1.107
   1,2-Diacyl-sn-glycerol (dioctadecanoyl, n-C18:0) + ATP => ADP + H+ + 1,2-dioctadecanoyl-sn-glycerol 3-phosphate  (cytosol)
   Genes: WP_002292050.1 or WP_002328522.1 or L234_RS12965 or E6A31_RS04595 [WP_002295336.1] or WP_002294549.1

121. diacylglycerol kinase (n-C18:1), EC 2.7.1.107
   1,2-Diacyl-sn-glycerol (dioctadec-11-enoyl, n-C18:1) + ATP => ADP + H+ + 1,2-dioctadec-11-enoyl-sn-glycerol 3-phosphate  (cytosol)
   Genes: E6A31_RS04595 [WP_002295336.1] or WP_002294549.1 or L234_RS12965 or WP_002292050.1 or WP_002328522.1

122. Ethanolamine-Phosphate Cytidylyltransferase, EC 2.7.7.14
   (2-Aminoethyl)phosphonate + CTP + H+ => CMP-2-aminoethylphosphonate + Diphosphate  (cytosol)
   Genes: L234_RS12255

123. Glycerol 1,2-cyclic phosphate 2-glycerophosphohydrolase
   Glycerol 1,2-cyclic phosphate + H2O <=> DL-Glyceryl 1-phosphate  (cytosol)
   Genes: WP_038810910.1

124. Glycerophosphodiester Phosphodiesterase (Glycerophosphocholine), EC 3.1.4.2, 3.1.4.46
   sn-Glycero-3-phosphocholine + H2O => Choline + Glycerol 3-phosphate + H+  (cytosol)
   Genes: (WP_002287775.1 or L234_RS01725 or L234_RS02490) or WP_038810910.1

125. Choline dehydrogenase (NADP)
   Choline + NADP+ <=> betaine aldehyde + H+ + NADPH  (cytosol)
   Genes: L234_RS04235 or WP_002319466.1 or L234_RS07865

126. Choline Kinase, EC 2.7.1.32
   ATP + Choline => ADP + choline phosphate(1-) + H+  (cytosol)
   Genes: L234_RS07915 or mvk [WP_002288231.1]

127. Glycerophosphodiester phosphodiesterase (Glycerophosphoethanolamine), EC 3.1.4.46
   sn-Glycero-3-phosphoethanolamine + H2O => Ethanolamine + Glycerol 3-phosphate + H+  (cytosol)
   Genes: (WP_002287775.1 or L234_RS01725 or L234_RS02490) or WP_038810910.1

128. Glycerophosphodiester phosphodiesterase (Glycerophosphoglycerol), EC 3.1.4.46
   Glycerophosphoglycerol + H2O => Glycerol 3-phosphate + Glycerol + H+  (cytosol)
   Genes: L234_RS02490 or L234_RS01725 or WP_002287775.1

129. anteisopentadecanoyl-Diacylglycerol kinase, EC 2.7.1.107
   1,2-Dianteisopentadecanoyl-sn-glycerol + ATP => ADP + H+ + 1,2-dianteisopentadecanoyl-sn-glycerol 3-phosphate (12-methyl-tetradecanoyl, anteiso-C15)  (cytosol)
   Genes: WP_002328522.1 or WP_002292050.1 or L234_RS12965 or WP_002294549.1 or E6A31_RS04595 [WP_002295336.1]

130. isohexadecanoyl-Diacylglycerol kinase, EC 2.7.1.107
   1,2-Diisohexadecanoyl-sn-glycerol + ATP => ADP + H+ + 1,2-diisohexadecanoyl-sn-glycerol 3-phosphate (14-methyl-pentadecanoyl, iso-C16)  (cytosol)
   Genes: WP_002292050.1 or WP_002328522.1 or L234_RS12965 or E6A31_RS04595 [WP_002295336.1] or WP_002294549.1

131. isopentadecanoyl-Diacylglycerol kinase, EC 2.7.1.107
   1,2-Diisopentadecanoyl-sn-glycerol + ATP => ADP + H+ + 1,2-diisopentadecanoyl-sn-glycerol 3-phosphate (13-methyl-tetradecanoyl, iso-C15)  (cytosol)
   Genes: E6A31_RS04595 [WP_002295336.1] or WP_002294549.1 or L234_RS12965 or WP_002292050.1 or WP_002328522.1

132. isotetradecanoyl-Diacylglycerol kinase, EC 2.7.1.107
   1,2-Diisotetradecanoyl-sn-glycerol + ATP => ADP + H+ + 1,2-diisotetradecanoyl-sn-glycerol 3-phosphate (12-methyl-tridecanoyl, iso-C14)  (cytosol)
   Genes: WP_002328522.1 or WP_002292050.1 or L234_RS12965 or WP_002294549.1 or E6A31_RS04595 [WP_002295336.1]

133. Lysolecithin 2,3-acylmutase
   2-Acyl-Sn-Glycero-3-Phosphocholine <=> lysophosphatidylcholine  (cytosol)
   Genes: L234_RS09695 or WP_002299622.1

134. CTP:N-methylethanolamine-phosphate cytidylyltransferase
   N-methylethanolaminium phosphate(1-) + CTP + H+ <=> CDP-N-methylethanolamine + Diphosphate  (cytosol)
   Genes: WP_002297058.1 or WP_002312566.1 or L234_RS02695

135. Phosphoethanolamine Cytidyltransferase, EC 2.7.7.14
   CTP + O-phosphonatoethanaminium(1-) + H+ => CDP-ethanolamine(1-) + Diphosphate  (cytosol)
   Genes: L234_RS12255

136. Alkyl Acylglycerol Phosphoethanolamine Transferase
   1-alkyl 2-acylglycerol + CDP-ethanolamine(1-) + H+ => 1-alkyl 2-acylglycerol 3-phosphoethanolamine + CMP + H2O  (cytosol)
   Genes: L234_RS02120 or mraY [WP_002286639.1]

Genes: L234_RS05725, fabD, L234_RS12310, E6A31_RS11725, L234_RS00930, L234_RS02120, mraY, WP_002295137.1, E6A31_RS02715, 1328870.3.2363.peg, L234_RS04235, WP_002319466.1, L234_RS07865, L234_RS07915, mvk, L234_RS12745, L234_RS10285, L234_RS08575, E6A31_RS02690, L234_RS10070, L234_RS07920, L234_RS12965, WP_002328522.1, WP_002292050.1, WP_002294549.1, E6A31_RS04595, WP_002319366.1, L234_RS00615, L234_RS12255, plsY, L234_RS10635, L234_RS03445, L234_RS04040, L234_RS12815, E6A31_RS08890, E6A31_RS10220, L234_RS06990, WP_002317521.1, WP_038810910.1, E6A31_RS10395, L234_RS04190, L234_RS06995, WP_002294668.1, WP_002287775.1, L234_RS01725, L234_RS02490, L234_RS09695, WP_002299622.1, WP_002297058.1, WP_002312566.1, L234_RS02695, WP_002327208.1, L234_RS11920, L234_RS06975, pgsA